Cardiolipin Biosynthesis CL(22:5(4Z,7Z,10Z,13Z,16Z)/18:2(9Z,12Z)/22:5(7Z,10Z,13Z,16Z,19Z)/22:6(4Z,7Z,10Z,13Z,16Z,19Z)) (SMP0095420, PW096441)

Organism: Rattus norvegicus
Category: Metabolic

Reactions and transport:
1. NADH + Dihydroxyacetone phosphate + Hydrogen Ion => NAD + Glycerol 3-phosphate; enzyme: Glycerol-3-phosphate dehydrogenase [NAD(+)], cytoplasmic (Gpd1l)
2. Osbondoyl-CoA + Glycerol 3-phosphate => Coenzyme A + LPA(22:5(4Z,7Z,10Z,13Z,16Z)/0:0); enzyme: Glycerol-3-phosphate acyltransferase 2, mitochondrial (Gpat2)
3. Linoleoyl-CoA + LPA(22:5(4Z,7Z,10Z,13Z,16Z)/0:0) => Coenzyme A + PA(22:5(4Z,7Z,10Z,13Z,16Z)/18:2(9Z,12Z)); enzyme: 1-acylglycerol-3-phosphate O-acyltransferase 1
4. Transport: PA(22:5(4Z,7Z,10Z,13Z,16Z)/18:2(9Z,12Z)) [Mitochondrial Outer Membrane] => PA(22:5(4Z,7Z,10Z,13Z,16Z)/18:2(9Z,12Z)) [Mitochondrial Inner Membrane]
5. PA(22:5(4Z,7Z,10Z,13Z,16Z)/18:2(9Z,12Z)) + Cytidine triphosphate => CDP-DG(22:5(4Z,7Z,10Z,13Z,16Z)/18:2(9Z,12Z)) + Pyrophosphate; enzyme: Phosphatidate cytidylyltransferase (Cds2); EC 2.7.7.41
6. CDP-DG(22:5(4Z,7Z,10Z,13Z,16Z)/18:2(9Z,12Z)) + Glycerol 3-phosphate => Cytidine monophosphate + PGP(22:5(4Z,7Z,10Z,13Z,16Z)/18:2(9Z,12Z)); enzyme: CDP-diacylglycerol--glycerol-3-phosphate 3-phosphatidyltransferase (Pgs1); EC 2.7.8.5
7. Water + PGP(22:5(4Z,7Z,10Z,13Z,16Z)/18:2(9Z,12Z)) => PG(22:5(4Z,7Z,10Z,13Z,16Z)/18:2(9Z,12Z)) + Phosphate; enzyme: Phosphatidylglycerophosphatase and protein-tyrosine phosphatase 1 (Ptpmt1)
8. PG(22:5(4Z,7Z,10Z,13Z,16Z)/18:2(9Z,12Z)) + CDP-DG(22:5(7Z,10Z,13Z,16Z,19Z)/22:6(4Z,7Z,10Z,13Z,16Z,19Z)) => Cytidine monophosphate + CL(22:5(4Z,7Z,10Z,13Z,16Z)/18:2(9Z,12Z)/22:5(7Z,10Z,13Z,16Z,19Z)/22:6(4Z,7Z,10Z,13Z,16Z,19Z)); enzyme: Cardiolipin synthase (CMP-forming) (Crls1)

Linked pathways:
Glycolysis via Dihydroxyacetone phosphate

Proteins:
Phosphatidate cytidylyltransferase (Cds2, G3V8W2); Phosphatidylglycerophosphatase and protein-tyrosine phosphatase 1 (Ptpmt1, G3V7B6); CDP-diacylglycerol--glycerol-3-phosphate 3-phosphatidyltransferase (Pgs1, D4A5W8); Cardiolipin synthase (CMP-forming) (Crls1, Q5U2V5); Glycerol-3-phosphate dehydrogenase [NAD(+)] (Gpd1l, D3ZAP9); Glycerol-3-phosphate acyltransferase 2, mitochondrial (Gpat2, D3ZI76); 1-acylglycerol-3-phosphate O-acyltransferase 1

Metabolites:
CDP-DG(22:5(4Z,7Z,10Z,13Z,16Z)/18:2(9Z,12Z)); CDP-DG(22:5(7Z,10Z,13Z,16Z,19Z)/22:6(4Z,7Z,10Z,13Z,16Z,19Z)); CL(22:5(4Z,7Z,10Z,13Z,16Z)/18:2(9Z,12Z)/22:5(7Z,10Z,13Z,16Z,19Z)/22:6(4Z,7Z,10Z,13Z,16Z,19Z)); Coenzyme A; Cytidine monophosphate; Cytidine triphosphate; Dihydroxyacetone phosphate; Glycerol 3-phosphate; Hydrogen Ion; LPA(22:5(4Z,7Z,10Z,13Z,16Z)/0:0); Linoleoyl-CoA; NAD; NADH; Osbondoyl-CoA; PA(22:5(4Z,7Z,10Z,13Z,16Z)/18:2(9Z,12Z)); PG(22:5(4Z,7Z,10Z,13Z,16Z)/18:2(9Z,12Z)); PGP(22:5(4Z,7Z,10Z,13Z,16Z)/18:2(9Z,12Z)); Phosphate; Pyrophosphate; Water

Description:
Cardiolipin (CL) is an important component of the inner mitochondrial membrane where it constitutes about 20% of the total lipid composition. It is essential for the optimal function of numerous enzymes that are involved in mitochondrial energy metabolism (Wikipedia). Cardiolipin biosynthesis occurs mainly in the mitochondria, but there also exists an alternative synthesis route for CDP-diacylglycerol that takes place in the endoplasmic reticulum. This second route may supplement this pathway. All membrane-localized enzymes are coloured dark green in the image. First, dihydroxyacetone phosphate (or glycerone phosphate) from glycolysis is used by the cytosolic enzyme glycerol-3-phosphate dehydrogenase [NAD(+)] to synthesize sn-glycerol 3-phosphate. Second, the mitochondrial outer membrane enzyme glycerol-3-phosphate acyltransferase esterifies an acyl-group to the sn-1 position of sn-glycerol 3-phosphate to form 1-acyl-sn-glycerol 3-phosphate (lysophosphatidic acid or LPA). Third, the enzyme 1-acyl-sn-glycerol-3-phosphate acyltransferase converts LPA into phosphatidic acid (PA or 1,2-diacyl-sn-glycerol 3-phosphate) by esterifying an acyl-group to the sn-2 position of the glycerol backbone. PA is then transferred to the inner mitochondrial membrane to continue cardiolipin synthesis. Fourth, magnesium-dependent phosphatidate cytidylyltransferase catalyzes the conversion of PA into CDP-diacylglycerol. Fifth, CDP-diacylglycerol--glycerol-3-phosphate 3-phosphatidyltransferase synthesizes phosphatidylglycerophosphate (PGP). Sixth, phosphatidylglycerophosphatase and protein-tyrosine phosphatase dephosphorylates PGP to form phosphatidylglycerol (PG). Last, cardiolipin synthase catalyzes the synthesis of cardiolipin by transferring a phosphatidyl group from a second CDP-diacylglycerol to PG. It requires a divalent metal cation cofactor.